Gut microbiome atlas model msp_0045: Phenylalanine metabolism
Organism: Ruminococcus bromii 2 (metagenomic species pangenome msp_0045)
6 reactions.
The model file names no subsystems; reactions are grouped by the subsystem or pathway that their identifiers have in BiGG, VMH, KEGG or MetaCyc, so a group may be only a fragment of its pathway.

1. acetaldehyde:NAD+ oxidoreductase (CoA-acetylating) (rxn00171), EC 1.2.1.10
   NAD + CoA + Acetaldehyde => NADH + Acetyl-CoA + H+  (cytosol)

2. L-Phenylalanine:2-oxoglutarate aminotransferase (rxn00493), EC 2.6.1.1, 2.6.1.1, 2.6.1.9, 2.6.1.5, 2.6.1.57, 2.6.1.58, 2.6.1.9
   2-Oxoglutarate + L-Phenylalanine <=> L-Glutamate + Phenylpyruvate  (cytosol)

3. 4-hydroxy-2-oxopentanoate pyruvate-lyase (rxn00540), EC 4.1.3.39
   Pyruvate + Acetaldehyde <=> 4-Hydroxy-2-oxovalerate  (cytosol)

4. Phenylpropanoate:NAD+ delta2-oxidoreductase (rxn01610), EC 1.3.1.31
   NADH + H+ + (E)-Cinnamate => NAD + Phenylpropanoate  (cytosol)

5. 2-phenylacetamide amidohydrolase (rxn01843), EC 3.5.1.4
   H2O + H+ + 2-Phenylacetamide <=> NH3 + PACT  (cytosol)

6. Phenylacetate:CoA ligase (rxn01842), EC 6.2.1.30
   ATP + CoA + PACT => PPi + AMP + Phenylacetyl-CoA  (cytosol)